Path2Models BMID000000142470: Aminoacyl-tRNA biosynthesis
Organism: Oscillatoria nigro-viridis PCC 7112
23 reactions and 26 genes.
The model assigns no subsystems; reactions are grouped by the KEGG pathway of their KEGG reaction, so a group may be only a fragment of its pathway. Arrows are two-way because the pipeline did not curate directions.

1. 10-Formyltetrahydrofolate:L-methionyl-tRNA N-formyltransferase, EC 2.1.2.9
   (6S)-5,6,7,8-tetrahydrofolate + N-formylmethionyl-tRNA(fMet) <=> 10-formyltetrahydrofolate(2-) + Met-tRNA(Met)  (intracellular)
   Genes: Osc7112_4350

2. L-Methionine:tRNAMet ligase (AMP-forming), EC 6.1.1.10
   H(+) + diphosphate(3-) + AMP + Met-tRNA(Met) <=> ATP + L-methionine zwitterion + tRNA(Met)  (intracellular)
   Genes: Osc7112_2318

3. L-Cysteine:tRNA(Cys) ligase (AMP-forming), EC 6.1.1.16
   H(+) + ATP + L-cysteine zwitterion + tRNA(Cys) <=> diphosphate(3-) + AMP + L-cysteinyl-tRNA(Cys)  (intracellular)
   Genes: Osc7112_4508

4. L-glutamate:tRNA(Glu) ligase (AMP-forming), EC 6.1.1.17, 6.1.1.24
   ATP + L-glutamate + tRNA(Glu) <=> diphosphate(3-) + AMP + L-glutamyl-tRNA(Glu)  (intracellular)
   Genes: Osc7112_6133

5. Glu-tRNA(Gln):L-glutamine amido-ligase(ADP-forming), EC 6.3.5.7
   H2O + ATP + L-glutamine zwitterion + L-glutamyl-tRNA(Glu) <=> 2 H(+) + ADP + L-glutamate + Gln-tRNA(Gln) + phosphate  (intracellular)
   Genes: Osc7112_0466 or Osc7112_1166 or Osc7112_2828 or Osc7112_2938

6. Asp-tRNA(Asn):L-glutamine amido-ligase (ADP-forming), EC 6.3.5.6
   H2O + ATP + L-glutamine zwitterion + L-aspartyl-tRNA(Asn) <=> 2 H(+) + ADP + L-glutamate + Asn-tRNA(Asn) + phosphate  (intracellular)
   Genes: Osc7112_0466 or Osc7112_1166 or Osc7112_2828 or Osc7112_2938

7. L-Asparagine:tRNA(Asn) ligase (AMP-forming), EC 6.1.1.22
   H(+) + diphosphate(3-) + AMP + Asn-tRNA(Asn) <=> L-asparagine zwitterion + ATP + tRNA(Asn)  (intracellular)
   Genes: Osc7112_1927

8. L-Isoleucine:tRNA(Ile) ligase (AMP-forming), EC 6.1.1.5
   H(+) + diphosphate(3-) + AMP + L-isoleucyl-tRNA(Ile) <=> L-isoleucine zwitterion + ATP + tRNA(Ile)  (intracellular)
   Genes: Osc7112_5711

9. L-Histidine:tRNA(His) ligase (AMP-forming), EC 6.1.1.21
   H(+) + diphosphate(3-) + AMP + L-histidyl-tRNA(His) <=> L-histidine zwitterion + ATP + tRNA(His)  (intracellular)
   Genes: Osc7112_3397

10. L-Phenylalanine:tRNA(Ala) ligase (AMP-forming), EC 6.1.1.20
   H(+) + diphosphate(3-) + AMP + L-phenylalanyl-tRNA(Phe) <=> ATP + tRNA(Phe) + L-phenylalanine  (intracellular)
   Genes: Osc7112_3443 or Osc7112_3553

11. L-Arginine:tRNA(Arg) ligase (AMP-forming), EC 6.1.1.19
   2 H(+) + diphosphate(3-) + AMP + Arg-tRNA(Arg) <=> ATP + L-argininium(1+) + tRNA(Arg)  (intracellular)
   Genes: Osc7112_3304

12. glycine:tRNA(Gly) ligase (AMP-forming), EC 6.1.1.14
   H(+) + diphosphate(3-) + AMP + glycyl-tRNA(Gly) <=> glycine + ATP + tRNA(Gly)  (intracellular)
   Genes: Osc7112_0837 or Osc7112_3459

13. L-Aspartate:tRNA(Asp) ligase (AMP-forming), EC 6.1.1.12, 6.1.1.23
   ATP + L-aspartate(1-) + tRNA(Asp) <=> diphosphate(3-) + AMP + L-aspartyl-tRNA(Asn)  (intracellular)
   Genes: Osc7112_4799

14. L-Serine:tRNA(Ser) ligase (AMP-forming), EC 6.1.1.11
   H(+) + diphosphate(3-) + AMP + L-seryl-tRNA(Ser) <=> ATP + L-serine + tRNA(Ser)  (intracellular)
   Genes: Osc7112_0164

15. L-serine:tRNASec ligase (AMP-forming), EC 6.1.1.11
   H(+) + ATP + L-serine + tRNA(Sec) <=> diphosphate(3-) + AMP + L-seryl-tRNA(Sec)  (intracellular)
   Genes: Osc7112_0164

16. L-Valine:tRNAVal ligase (AMP-forming), EC 6.1.1.9
   H(+) + diphosphate(3-) + AMP + L-valyl-tRNA(Val) <=> L-valine zwitterion + ATP + tRNA(Val)  (intracellular)
   Genes: Osc7112_5864

17. L-Alanine:tRNA(Ala) ligase (AMP-forming), EC 6.1.1.7
   H(+) + diphosphate(3-) + AMP + Ala-tRNA(Ala) <=> ATP + L-alanine zwitterion + tRNA(Ala)  (intracellular)
   Genes: Osc7112_1084

18. L-Lysine:tRNALys ligase (AMP-forming), EC 6.1.1.6
   H(+) + ATP + L-lysinium(1+) + MNXM95609 <=> diphosphate(3-) + AMP + L-lysyl-tRNA(Lys)  (intracellular)
   Genes: Osc7112_6247

19. L-Leucine:tRNA(Leu) ligase (AMP-forming), EC 6.1.1.4
   H(+) + diphosphate(3-) + AMP + Leu-tRNA(Leu) <=> L-leucine zwitterion + ATP + tRNA(Leu)  (intracellular)
   Genes: Osc7112_1185

20. L-Threonine:tRNA(Thr) ligase (AMP-forming), EC 6.1.1.3
   H(+) + diphosphate(3-) + AMP + L-threonyl-tRNA(Thr) <=> L-threonine zwitterion + ATP + tRNA(Thr)  (intracellular)
   Genes: Osc7112_5837

21. L-Tryptophan -tRNA(Trp) ligase (AMP-forming), EC 6.1.1.2
   H(+) + diphosphate(3-) + AMP + L-tryptophyl-tRNA(Trp) <=> ATP + tRNA(Trp) + L-tryptophan zwitterion  (intracellular)
   Genes: Osc7112_3662

22. L-Tyrosine:tRNA(Tyr) ligase (AMP-forming), EC 6.1.1.1
   H(+) + diphosphate(3-) + AMP + L-tyrosyl-tRNA(Tyr) <=> ATP + L-tyrosine zwitterion + tRNA(Tyr)  (intracellular)
   Genes: Osc7112_2673

23. L-proline:tRNA(Pro) ligase (AMP-forming), EC 6.1.1.15
   H(+) + diphosphate(3-) + AMP + L-prolyl-tRNA(Pro) <=> L-proline + ATP + tRNA(Pro)  (intracellular)
   Genes: Osc7112_3987

Genes: Osc7112_4350, Osc7112_6133, Osc7112_5711, Osc7112_1927, Osc7112_3397, Osc7112_3443, Osc7112_3553, Osc7112_3304, Osc7112_4508, Osc7112_0837, Osc7112_3459, Osc7112_4799, Osc7112_0164, Osc7112_2318, Osc7112_5864, Osc7112_1084, Osc7112_6247, Osc7112_1185, Osc7112_5837, Osc7112_3662, Osc7112_2673, Osc7112_3987, Osc7112_0466, Osc7112_1166, Osc7112_2828, Osc7112_2938